inosine-5'-phosphate biosynthesis III in an organism or community that the file does not name
Subsystem of C_symbiosum (DriesClose/Validation-PaRMMoSaHN), a genome-scale metabolic model of an organism or community that the file does not name. It holds 5 reactions and 4 genes.

1. N6-(1,2-dicarboxyethyl)AMP AMP-lyase (fumarate-forming), EC 4.3.2.2
   Adenylosuccinate <=> AMP + Fumarate  (cytosol)
   Genes: NOEMGP_04610
   KEGG R01083; MetaNetX MNXR95493

2. 1-(5'-Phosphoribosyl)-5-amino-4-(N-succinocarboxamide)-imidazole AMP-lyase, EC 4.3.2.2
   SAICAR <=> H+ + Fumarate + AICAR  (cytosol)
   Genes: NOEMGP_04610
   MetaNetX MNXR95494

3. 5-carboxyamino-1-(5-phospho-D-ribosyl)imidazole carboxymutase, EC 5.4.99.18
   5-phosphoribosyl-5-carboxyaminoimidazole <=> 5'-Phosphoribosyl-4-carboxy-5-aminoimidazole  (cytosol)
   Genes: NOEMGP_05965
   KEGG R07405; MetaNetX MNXR95645

4. 1-(5-Phosphoribosyl)-5-amino-4-carboxyimidazole:L-aspartate ligase (ADP-forming), EC 6.3.2.6
   ATP + L-Aspartate + 5'-Phosphoribosyl-4-carboxy-5-aminoimidazole => Phosphate + H+ + ADP + SAICAR  (cytosol)
   Genes: NOEMGP_04615
   MetaNetX MNXR103158

5. NCAIR synthetase and NCAIR mutase
   ATP + H2CO3 + AIR => Phosphate + H+ + ADP + 5'-Phosphoribosyl-4-carboxy-5-aminoimidazole  (cytosol)
   Genes: NOEMGP_11175

Genes: NOEMGP_04610, NOEMGP_04615, NOEMGP_05965, NOEMGP_11175